AGORA2 Escherichia coli 99 0848: Terpenoid backbone biosynthesis
Organism: Escherichia coli 99 0848
20 reactions and 17 genes.

reaction | equation | compartment | EC | gene rule | PMID
DXPS: 1-deoxy-D-xylulose 5-phosphate synthase | Glyceraldehyde 3-phosphate + H+ + Pyruvate → CO2 + 1-deoxy-D-xylulose 5-phosphate | cytosol | 4.1.3.37 | 1005431.3.711.peg | -
DXPRIr: 1-deoxy-D-xylulose reductoisomerase, reversible | 1-deoxy-D-xylulose 5-phosphate + H+ + NADPH ⇌ 2-C-methyl-D-erythritol 4-phosphate + NADP+ | cytosol | 1.1.1.267 | EC990848_RS22015 or WP_000811924.1 | -
MEPCT: 2-C-methyl-D-erythritol 4-phosphate cytidylyltransferase | 2-C-methyl-D-erythritol 4-phosphate + CTP + H+ → 4-(cytidine 5-diphospho)-2-C-methyl-D-erythritol + Diphosphate | cytosol | 2.7.7.60 | WP_000246158.1 or EC990848_RS08015 | -
CDPMEK: 4-(cytidine 5-diphospho)-2-C-methyl-D-erythritol kinase | 4-(cytidine 5-diphospho)-2-C-methyl-D-erythritol + ATP → 2-phospho-4-(cytidine 5-diphospho)-2-C-methyl-D-erythritol + ADP + H+ | cytosol | 2.7.1.148 | EC990848_RS15775 | -
MECDPS: 2-C-methyl-D-erythritol 2,4-cyclodiphosphate synthase | 2-phospho-4-(cytidine 5-diphospho)-2-C-methyl-D-erythritol → 2-C-methyl-D-erythritol 2,4-cyclodiphosphate + CMP | cytosol | 4.6.1.12 | WP_001219242.1 or EC990848_RS08020 | -
MECDPDH2: 2C-methyl-D-erythritol 2,4 cyclodiphosphate dehydratase | 2-C-methyl-D-erythritol 2,4-cyclodiphosphate + NADH → 1-hydroxy-2-methyl-2-(E)-butenyl 4-diphosphate + H2O + NAD+ | cytosol | 1.17.7.1 | EC990848_RS09000 | -
DMPPS: 1-hydroxy-2-methyl-2-(E)-butenyl 4-diphosphate reductase (dmpp) | 1-hydroxy-2-methyl-2-(E)-butenyl 4-diphosphate + H+ + NADH → Dimethylallyl diphosphate + H2O + NAD+ | cytosol | 1.17.1.2 | WP_001166395.1 or EC990848_RS22710 | -
DMADPMAT: Dimethylallyl-diphosphate:aspulvinone-E dimethylallyltransferase | Aspulvinone E + 2 Dimethylallyl diphosphate ⇌ Aspulvinone H + 2 Diphosphate | cytosol | - | EC990848_RS20880 | -
DMPPS2r: 4-hydroxy-3-methylbut-2-enyl diphosphate reductase (NADP), reversible | 1-hydroxy-2-methyl-2-(E)-butenyl 4-diphosphate + H+ + NADPH ⇌ Dimethylallyl diphosphate + H2O + NADP+ | cytosol | 1.17.1.2 | EC990848_RS22710 or WP_001166395.1 | -
LCNGDMAT: dimethylallyl-diphosphate:leachianone-G 2-dimethylallyltransferase | Dimethylallyl diphosphate + Leachianone G ⇌ Diphosphate + Sophoraflavanone G | cytosol | - | EC990848_RS01085 | -
NGNDMAT: dimethylallyl-diphosphate:naringenin 8-dimethylallyltransferase | Dimethylallyl diphosphate + Naringenin ⇌ Flavaprenin + Diphosphate | cytosol | - | EC990848_RS01940 | -
IPDPS: 1-hydroxy-2-methyl-2-(E)-butenyl 4-diphosphate reductase (ipdp) | 1-hydroxy-2-methyl-2-(E)-butenyl 4-diphosphate + H+ + NADH → H2O + Isopentenyl diphosphate + NAD+ | cytosol | 1.17.1.2 | WP_001166395.1 or EC990848_RS22710 | -
GGTT: geranylgeranyltranstransferase | 2-trans,6-trans,10-trans-geranylgeranyl diphosphate(3-) + Isopentenyl diphosphate → all-trans-Pentaprenyl diphosphate + Diphosphate | cytosol | 2.5.1.81 | WP_001047341.1 or EC990848_RS05745 | -
PPTT: trans-pentaprenyltranstransferase | Isopentenyl diphosphate + all-trans-Pentaprenyl diphosphate → all-trans-Hexaprenyl diphosphate + Diphosphate | cytosol | 2.5.1.90 | WP_001047341.1 or EC990848_RS05745 | -
HEXTT: trans-hexaprenyltranstransferase | all-trans-Hexaprenyl diphosphate + Isopentenyl diphosphate → all-trans-Heptaprenyl diphosphate + Diphosphate | cytosol | 2.5.1.30 | EC990848_RS05745 or WP_001047341.1 | -
HETT: all-trans-Heptaprenyltransferase | all-trans-Heptaprenyl diphosphate + Isopentenyl diphosphate → all-trans-Octaprenyl diphosphate + Diphosphate | cytosol | 2.5.1.90 | EC990848_RS05745 or WP_001047341.1 | -
PREN: prenyl transferase | Farnesyl diphosphate + 4 Isopentenyl diphosphate → all-trans-Heptaprenyl diphosphate + 4 Diphosphate | cytosol | 2.5.1.30 | - | -
IPDPS2: isopentenyl-diphosphateNAD(P)+ oxidoreductase | 1-hydroxy-2-methyl-2-(E)-butenyl 4-diphosphate + H+ + NADPH → H2O + Isopentenyl diphosphate + NADP+ | cytosol | 1.17.1.2 | WP_001166395.1 or EC990848_RS22710 | -
PCYSOR: S-prenyl-L-cysteine:oxygen oxidoreductase | H2O + O2 + Prenyl-L-cysteine → L-cysteine + Hydrogen peroxide + Prenal | cytosol | - | WP_001301936.1 | -
SDPNPT: solanesyl-diphosphate:4-hydroxybenzoate nonaprenyltransferase | 4-hydroxybenzoate + all-trans-Nonaprenyl diphosphate; solanesyl diphosphate ⇌ Nonaprenyl-4-hydroxybenzoate + Diphosphate | cytosol | - | EC990848_RS20880 | -

Genes: EC990848_RS15775, EC990848_RS20880, WP_001166395.1, EC990848_RS22710, EC990848_RS22015, WP_000811924.1, 1005431.3.711.peg, WP_001047341.1, EC990848_RS05745, EC990848_RS01085, EC990848_RS09000, WP_001219242.1, EC990848_RS08020, WP_000246158.1, EC990848_RS08015, EC990848_RS01940, WP_001301936.1